Cardiolipin Biosynthesis CL(18:1(9Z)/16:1(9Z)/22:5(4Z,7Z,10Z,13Z,16Z)/22:5(4Z,7Z,10Z,13Z,16Z)) (SMP0028942, PW029819)

Organism: Homo sapiens
Category: Metabolic

Description
Cardiolipin (CL) is an important component of the inner mitochondrial membrane where it constitutes about 20% of the total lipid composition. It is essential for the optimal function of numerous enzymes that are involved in mitochondrial energy metabolism. (Wikipedia) Cardiolipin biosynthesis occurs mainly in the mitochondria, but there also exists an alternative synthesis route for CDP-diacylglycerol that takes place in the endoplasmic reticulum. This second route may supplement this pathway. All membrane-localized enzymes are coloured dark green in the image. First, dihydroxyacetone phosphate (or glycerone phosphate) from glycolysis is used by the cytosolic enzyme glycerol-3-phosphate dehydrogenase [NAD(+)] to synthesize sn-glycerol 3-phosphate. Second, the mitochondrial outer membrane enzyme glycerol-3-phosphate acyltransferase esterifies an acyl-group to the sn-1 position of sn-glycerol 3-phosphate to form 1-acyl-sn-glycerol 3-phosphate (lysophosphatidic acid or LPA). Third, the enzyme 1-acyl-sn-glycerol-3-phosphate acyltransferase converts LPA into phosphatidic acid (PA or 1,2-diacyl-sn-glycerol 3-phosphate) by esterifying an acyl-group to the sn-2 position of the glycerol backbone. PA is then transferred to the inner mitochondrial membrane to continue cardiolipin synthesis. Fourth, magnesium-dependent phosphatidate cytidylyltransferase catalyzes the conversion of PA into CDP-diacylglycerol. Fifth, CDP-diacylglycerol--glycerol-3-phosphate 3-phosphatidyltransferase synthesizes phosphatidylglycerophosphate (PGP). Sixth, phosphatidylglycerophosphatase and protein-tyrosine phosphatase dephosphorylates PGP to form phosphatidylglycerol (PG). Last, cardiolipin synthase catalyzes the synthesis of cardiolipin by transferring a phosphatidyl group from a second CDP-diacylglycerol to PG. It requires a divalent metal cation cofactor.

Steps
1. NADH + Dihydroxyacetone phosphate + Hydrogen Ion => NAD + Glycerol 3-phosphate; catalyst: Glycerol-3-phosphate dehydrogenase [NAD(+)], cytoplasmic (GPD1)
2. Oleoyl-CoA + Glycerol 3-phosphate => Coenzyme A + LPA(18:1(9Z)/0:0); catalyst: Glycerol-3-phosphate acyltransferase 1, mitochondrial (GPAM)
3. LPA(18:1(9Z)/0:0) + Palmitoleyl-CoA => Coenzyme A + PA(18:1(9Z)/16:1(9Z)); catalyst: 1-acyl-sn-glycerol-3-phosphate acyltransferase epsilon (AGPAT5)
4. PA(18:1(9Z)/16:1(9Z)) + Cytidine triphosphate => CDP-DG(18:1(9Z)/16:1(9Z)) + Pyrophosphate; catalyst: Phosphatidate cytidylyltransferase 2 (CDS2); EC 2.7.7.41
5. CDP-DG(18:1(9Z)/16:1(9Z)) + Glycerol 3-phosphate => Cytidine monophosphate + PGP(18:1(9Z)/16:1(9Z)); catalyst: CDP-diacylglycerol--glycerol-3-phosphate 3-phosphatidyltransferase, mitochondrial (PGS1); EC 2.7.8.5
6. PGP(18:1(9Z)/16:1(9Z)) + Water => PG(18:1(9Z)/16:1(9Z)) + Phosphate; catalyst: Phosphatidylglycerophosphatase and protein-tyrosine phosphatase 1 (PTPMT1)
7. CDP-DG(22:5(4Z,7Z,10Z,13Z,16Z)/22:5(4Z,7Z,10Z,13Z,16Z)) + PG(18:1(9Z)/16:1(9Z)) => Cytidine monophosphate + CL(18:1(9Z)/16:1(9Z)/22:5(4Z,7Z,10Z,13Z,16Z)/22:5(4Z,7Z,10Z,13Z,16Z)); catalyst: Cardiolipin synthase (CRLS1)

Linked pathways
Glycolysis via Dihydroxyacetone phosphate

Proteins
Phosphatidate cytidylyltransferase 2 (CDS2, O95674); Cardiolipin synthase (CRLS1, Q9UJA2); CDP-diacylglycerol--glycerol-3-phosphate 3-phosphatidyltransferase, mitochondrial (PGS1, Q32NB8); Glycerol-3-phosphate acyltransferase 1, mitochondrial (GPAM, Q9HCL2); Glycerol-3-phosphate dehydrogenase [NAD(+)], cytoplasmic (GPD1, P21695); Phosphatidylglycerophosphatase and protein-tyrosine phosphatase 1 (PTPMT1, Q8WUK0); 1-acyl-sn-glycerol-3-phosphate acyltransferase epsilon (AGPAT5, Q9NUQ2)

Metabolites
CDP-DG(18:1(9Z)/16:1(9Z)); CDP-DG(22:5(4Z,7Z,10Z,13Z,16Z)/22:5(4Z,7Z,10Z,13Z,16Z)); CL(18:1(9Z)/16:1(9Z)/22:5(4Z,7Z,10Z,13Z,16Z)/22:5(4Z,7Z,10Z,13Z,16Z)); Coenzyme A; Cytidine monophosphate; Cytidine triphosphate; Dihydroxyacetone phosphate; Glycerol 3-phosphate; Hydrogen Ion; LPA(18:1(9Z)/0:0); NAD; NADH; Oleoyl-CoA; PA(18:1(9Z)/16:1(9Z)); PG(18:1(9Z)/16:1(9Z)); PGP(18:1(9Z)/16:1(9Z)); Palmitoleyl-CoA; Phosphate; Pyrophosphate; Water

References
PMID 16678169, PMID 21173190, PMID 22409430, PMID 18238778, PMID 16460752, PMID 24549054, PMID 7772607, PMID 14702039, PMID 17974005